AGORA2 Streptococcus pneumoniae GA07228: Vitamin B6 metabolism
Organism: Streptococcus pneumoniae GA07228
3 reactions and 3 genes.

reaction | equation | compartment | EC | gene rule | PMID
4-Hydroxy-L-threonine synthase | Water + O-Phospho-4-hydroxy-L-threonine -> 4-Hydroxy-L-threonine + hydrogenphosphate | cytosol | 4.2.3.1 | SPAR13_RS12715 | -
Pyridoxine biosynthesis glutamine amidotransferase | Glyceraldehyde 3-phosphate + L-glutamine + D-ribulose 5-phosphate(2-) -> L-glutamate + 3 Water + proton + hydrogenphosphate + Pyridoxal 5-phosphate | cytosol | 2.4.2.- | SPAR13_RS09695 | -
Pyridoxal Kinase | ATP + Pyridoxal -> ADP + proton + Pyridoxal 5-phosphate | cytosol | 2.7.1.35 | 760754.3.1496_12.peg | -